Cardiolipin Biosynthesis CL(a-13:0/i-20:0/i-15:0/a-13:0)[rac] (SMP0476928)

Organism: Homo sapiens
Category: Metabolite Pathway / Metabolic

Reactions among these elements:
1. Dihydroxyacetone phosphate + NADH => Glycerol 3-phosphate + NAD; catalysed by Glycerol-3-phosphate dehydrogenase [NAD(+)], cytoplasmic (GPD1)
2. Anteisotridecanoyl-CoA + Glycerol 3-phosphate => Coenzyme A + LysoPA(a-13:0/0:0); catalysed by Glycerol-3-phosphate acyltransferase (GPAM)
3. LysoPA(a-13:0/0:0) + Isoeicosanoyl-CoA => PA(a-13:0/i-20:0) + Coenzyme A; catalysed by 1-Acyl-sn-glycerol-3-phosphate acyltransferase epsilon (AGPAT5)
4. Cytidine triphosphate + PA(a-13:0/i-20:0) => Pyrophosphate + CDP-DG(a-13:0/i-20:0); catalysed by Phosphatidate cytidylyltransferase 2 (CDS2)
5. CDP-DG(a-13:0/i-20:0) + Glycerol 3-phosphate => PGP(a-13:0/i-20:0) + Cytidine monophosphate; catalysed by CDP-diacylglycerol--glycerol-3-phosphate 3-phosphatidyltransferase, mitochondrial (PGS1)

Proteins:
Glycerol-3-phosphate dehydrogenase [NAD(+)], cytoplasmic (GPD1, P21695); 1-Acyl-sn-glycerol-3-phosphate acyltransferase epsilon (AGPAT5, Q9NUQ2); Phosphatidate cytidylyltransferase 2 (CDS2, O95674); CDP-diacylglycerol--glycerol-3-phosphate 3-phosphatidyltransferase, mitochondrial (PGS1, Q32NB8); Phosphatidylglycerophosphatase and protein-tyrosine phosphatase 1 (PTPMT1, Q8WUK0); Cardiolipin synthase (CRLS1, Q9UJA2); Glycerol-3-phosphate acyltransferase

Genes in the diagram:
GPAM

Metabolites:
Anteisotridecanoyl-CoA; CDP-DG(a-13:0/i-20:0); CDP-DG(i-15:0/a-13:0); Coenzyme A; Cytidine monophosphate; Cytidine triphosphate; Dihydroxyacetone phosphate; Glycerol 3-phosphate; Hydrogen Ion; Isoeicosanoyl-CoA; LysoPA(a-13:0/0:0); NAD; NADH; PA(a-13:0/i-20:0); PG(16:0/16:0); PGP(a-13:0/i-20:0); Phosphate; Pyrophosphate; Water

Description:
Cardiolipin (CL) is an important component of the inner mitochondrial membrane where it constitutes about 20% of the total lipid composition. It is essential for the optimal function of numerous enzymes that are involved in mitochondrial energy metabolism (Wikipedia). Cardiolipin biosynthesis occurs mainly in the mitochondria, but there also exists an alternative synthesis route for CDP-diacylglycerol that takes place in the endoplasmic reticulum. This second route may supplement this pathway. All membrane-localized enzymes are coloured dark green in the image. First, dihydroxyacetone phosphate (or glycerone phosphate) from glycolysis is used by the cytosolic enzyme glycerol-3-phosphate dehydrogenase [NAD(+)] to synthesize sn-glycerol 3-phosphate. Second, the mitochondrial outer membrane enzyme glycerol-3-phosphate acyltransferase esterifies an acyl-group to the sn-1 position of sn-glycerol 3-phosphate to form 1-acyl-sn-glycerol 3-phosphate (lysophosphatidic acid or LPA). Third, the enzyme 1-acyl-sn-glycerol-3-phosphate acyltransferase converts LPA into phosphatidic acid (PA or 1,2-diacyl-sn-glycerol 3-phosphate) by esterifying an acyl-group to the sn-2 position of the glycerol backbone. PA is then transferred to the inner mitochondrial membrane to continue cardiolipin synthesis. Fourth, magnesium-dependent phosphatidate cytidylyltransferase catalyzes the conversion of PA into CDP-diacylglycerol. Fifth, CDP-diacylglycerol--glycerol-3-phosphate 3-phosphatidyltransferase synthesizes phosphatidylglycerophosphate (PGP). Sixth, phosphatidylglycerophosphatase and protein-tyrosine phosphatase dephosphorylates PGP to form phosphatidylglycerol (PG). Last, cardiolipin synthase catalyzes the synthesis of cardiolipin by transferring a phosphatidyl group from a second CDP-diacylglycerol to PG. It requires a divalent metal cation cofactor.

References:
PMID 16678169, PMID 21173190, PMID 22409430, PMID 24549054, PMID 7772607, PMID 14702039, PMID 17974005